Transport reactions in Homo sapiens (part 6 of 21)
Subsystem of blankName (saracardoso/Metabolic_Models), a genome-scale metabolic model of Homo sapiens. It holds 4034 reactions and 586 genes.

862. Citrulline Mitochondrial Transport via Proton Antiport (MAR00124), EC 3.2.1.14
   citrulline [mitochondria] ⇌ citrulline [cytosol]
   Genes: SLC25A15 or SLC25A2
   Evidence: PMID 14598172

863. Amino Acid-Polyamine-Organocation (Apc) Tcdb:2.A.3.8.15 (MAR02226)
   citrulline [cytosol] + ornithine [extracellular] → citrulline [extracellular] + ornithine [cytosol]
   Genes: SLC7A9
   Evidence: PMID 14770309, 14770310 Closed in the default model.

864. MAR05579
   lysine [cytosol] + ornithine [extracellular] ⇌ lysine [extracellular] + ornithine [cytosol]
   Genes: SLC7A6 or SLC7A5
   Evidence: PMID 14770309, 14770310

865. MAR05071
   lysine [extracellular] → lysine [cytosol]
   Genes: SLC7A2 or SLC38A4 or SLC7A1 or SLC7A3
   Evidence: PMID 17466261, 7718542, 10049700, 10072483, 10391915, 10574970, 11004451, 11311135, 11389679, 11557028, 11564694, 11742812, 11827462, 12117417, 12824232, 14574404, 14770310, 7690540, 9751058, 9759917, 12883891, 16288981, 1904693, 4424190, 6432599, 9868191, 15465786, 16082501 Closed in the default model.

866. MAR05842
   lysine [cytosol] + Na+ [extracellular] + serine [extracellular] → lysine [extracellular] + Na+ [cytosol] + serine [cytosol]
   Genes: SLC7A6 or SLC3A1 or SLC7A7
   Evidence: PMID 14770309, 14770310 Closed in the default model.

867. MAR05910
   lysine [extracellular] + serine [cytosol] → lysine [cytosol] + serine [extracellular]
   Genes: SLC7A9 and SLC7A6 and SLC3A1
   Evidence: PMID 14770309, 14770310 Closed in the default model.

868. MAR05847
   lysine [cytosol] + methionine [extracellular] + Na+ [extracellular] → lysine [extracellular] + methionine [cytosol] + Na+ [cytosol]
   Genes: SLC7A6
   Evidence: PMID 14770309, 14770310

869. MAR05911
   lysine [extracellular] + methionine [cytosol] → lysine [cytosol] + methionine [extracellular]
   Genes: SLC7A9 and SLC7A6 and SLC3A1
   Evidence: PMID 14770309, 14770310 Closed in the default model.

870. MAR05852
   lysine [cytosol] + Na+ [extracellular] + tryptophan [extracellular] → lysine [extracellular] + Na+ [cytosol] + tryptophan [cytosol]
   Genes: SLC7A6
   Evidence: PMID 14770309, 14770310

871. MAR05912
   lysine [extracellular] + tryptophan [cytosol] → lysine [cytosol] + tryptophan [extracellular]
   Genes: SLC7A9 and SLC7A6 and SLC3A1
   Evidence: PMID 14770309, 14770310 Closed in the default model.

872. MAR05857
   lysine [cytosol] + Na+ [extracellular] + phenylalanine [extracellular] → lysine [extracellular] + Na+ [cytosol] + phenylalanine [cytosol]
   Genes: SLC7A6
   Evidence: PMID 14770309, 14770310

873. MAR05913
   lysine [extracellular] + phenylalanine [cytosol] → lysine [cytosol] + phenylalanine [extracellular]
   Genes: SLC7A9 and SLC7A6 and SLC3A1
   Evidence: PMID 14770309, 14770310 Closed in the default model.

874. MAR05862
   lysine [cytosol] + Na+ [extracellular] + tyrosine [extracellular] → lysine [extracellular] + Na+ [cytosol] + tyrosine [cytosol]
   Genes: SLC7A6
   Evidence: PMID 14770309, 14770310

875. MAR05914
   lysine [extracellular] + tyrosine [cytosol] → lysine [cytosol] + tyrosine [extracellular]
   Genes: SLC7A9 and SLC7A6 and SLC3A1
   Evidence: PMID 14770309, 14770310 Closed in the default model.

876. MAR05872
   leucine [extracellular] + lysine [cytosol] + Na+ [extracellular] → leucine [cytosol] + lysine [extracellular] + Na+ [cytosol]
   Genes: SLC7A6
   Evidence: PMID 14770309, 14770310

877. MAR05085
   leucine [cytosol] → leucine [extracellular]
   Genes: (SLC7A8 and SLC3A2) or SLC7A2 or SLC7A5 or SLC36A1 or SLC7A1 or SLC43A1 or SLC7A7 or SLC7A3 or SLC43A2
   Evidence: PMID 12930836, 16288981, 911815, 10049700, 10574970, 11389679, 11557028, 11564694, 12824232, 14574404 Closed in the default model.

878. MAR05315
   leucine [extracellular] + Na+ [extracellular] → leucine [cytosol] + Na+ [cytosol]
   Genes: SLC7A2 or SLC6A15 or SLC38A1 or SLC38A2 or SLC38A4 or SLC7A1 or SLC7A3 or SLC3A2 or SLC6A19 or SLC6A14
   Evidence: PMID 12930836, 17322374 Closed in the default model.

879. MAR05505
   leucine [cytosol] + serine [extracellular] ⇌ leucine [extracellular] + serine [cytosol]
   Genes: SLC7A5
   Evidence: PMID 14770309, 14770310

880. MAR05516
   leucine [cytosol] + methionine [extracellular] ⇌ leucine [extracellular] + methionine [cytosol]
   Genes: SLC7A5 and SLC3A2
   Evidence: PMID 14770309, 14770310

881. MAR05526
   leucine [cytosol] + tryptophan [extracellular] ⇌ leucine [extracellular] + tryptophan [cytosol]
   Genes: SLC7A5
   Evidence: PMID 14770309, 14770310

882. MAR05543
   leucine [cytosol] + tyrosine [extracellular] ⇌ leucine [extracellular] + tyrosine [cytosol]
   Genes: SLC7A5
   Evidence: PMID 14770309, 14770310

883. MAR05557
   leucine [cytosol] + proline [extracellular] ⇌ leucine [extracellular] + proline [cytosol]
   Genes: SLC7A5
   Evidence: PMID 14770309, 14770310

884. MAR05559
   leucine [cytosol] + valine [extracellular] ⇌ leucine [extracellular] + valine [cytosol]
   Genes: SLC7A5
   Evidence: PMID 14770309, 14770310

885. MAR05560
   leucine [cytosol] + threonine [extracellular] ⇌ leucine [extracellular] + threonine [cytosol]
   Genes: SLC7A5
   Evidence: PMID 14770309, 14770310

886. MAR05561
   homoserine [cytosol] + leucine [extracellular] ⇌ homoserine [extracellular] + leucine [cytosol]
   Genes: SLC7A5
   Evidence: PMID 14770309, 14770310

887. MAR05510
   homoserine [cytosol] + serine [extracellular] ⇌ homoserine [extracellular] + serine [cytosol]
   Genes: SLC7A5
   Evidence: PMID 14770309, 14770310

888. MAR05521
   homoserine [cytosol] + methionine [extracellular] ⇌ homoserine [extracellular] + methionine [cytosol]
   Genes: SLC7A5
   Evidence: PMID 14770309, 14770310

889. MAR05548
   homoserine [cytosol] + tyrosine [extracellular] ⇌ homoserine [extracellular] + tyrosine [cytosol]
   Genes: SLC7A5
   Evidence: PMID 14770309, 14770310

890. MAR05566
   homoserine [cytosol] + proline [extracellular] ⇌ homoserine [extracellular] + proline [cytosol]
   Genes: SLC7A5
   Evidence: PMID 14770309, 14770310

891. MAR05573
   homoserine [cytosol] + valine [extracellular] ⇌ homoserine [extracellular] + valine [cytosol]
   Genes: SLC7A5
   Evidence: PMID 14770309, 14770310

892. MAR05575
   homoserine [cytosol] + threonine [extracellular] ⇌ homoserine [extracellular] + threonine [cytosol]
   Genes: SLC7A5
   Evidence: PMID 14770309, 14770310

893. MAR05577
   homoserine [cytosol] + isoleucine [extracellular] ⇌ homoserine [extracellular] + isoleucine [cytosol]
   Genes: SLC7A5
   Evidence: PMID 14770309, 14770310

894. MAR05800
   homoserine [extracellular] + Na+ [extracellular] + serine [cytosol] → homoserine [cytosol] + Na+ [cytosol] + serine [extracellular]
   Genes: SLC7A6
   Evidence: PMID 14770309, 14770310

895. MAR05441
   homoserine [cytosol] → homoserine [extracellular]
   Genes: SLC43A1
   Evidence: PMID 12930836, 16288981, 911815, 10049700, 10574970, 11389679, 11557028, 11564694, 12824232, 14574404 Closed in the default model.

896. MAR05801
   homoserine [extracellular] + methionine [cytosol] + Na+ [extracellular] → homoserine [cytosol] + methionine [extracellular] + Na+ [cytosol]
   Genes: SLC7A6
   Evidence: PMID 14770309, 14770310

897. MAR05531
   homoserine [cytosol] + tryptophan [extracellular] → homoserine [extracellular] + tryptophan [cytosol]
   Genes: SLC7A5 or ABCA1
   Evidence: PMID 14770309, 14770310 Closed in the default model.

898. MAR05802
   homoserine [extracellular] + Na+ [extracellular] + tryptophan [cytosol] → homoserine [cytosol] + Na+ [cytosol] + tryptophan [extracellular]
   Genes: SLC7A6
   Evidence: PMID 14770309, 14770310

899. MAR05540
   homoserine [cytosol] + phenylalanine [extracellular] → homoserine [extracellular] + phenylalanine [cytosol]
   Genes: SLC7A5 or ABCA1
   Evidence: PMID 14770309, 14770310 Closed in the default model.

900. MAR05803
   homoserine [extracellular] + Na+ [extracellular] + phenylalanine [cytosol] → homoserine [cytosol] + Na+ [cytosol] + phenylalanine [extracellular]
   Genes: SLC7A6
   Evidence: PMID 14770309, 14770310

901. MAR05645
   homoserine [cytosol] + Na+ [extracellular] + serine [extracellular] → homoserine [extracellular] + Na+ [cytosol] + serine [cytosol]
   Genes: SLC7A6 or SLC7A5
   Evidence: PMID 14770309, 14770310

902. MAR05804
   homoserine [extracellular] + Na+ [extracellular] + tyrosine [cytosol] → homoserine [cytosol] + Na+ [cytosol] + tyrosine [extracellular]
   Genes: SLC7A6
   Evidence: PMID 14770309, 14770310

903. MAR05660
   homoserine [cytosol] + methionine [extracellular] + Na+ [extracellular] → homoserine [extracellular] + methionine [cytosol] + Na+ [cytosol]
   Genes: SLC7A6 or SLC7A5
   Evidence: PMID 14770309, 14770310

904. MAR05806
   homoserine [extracellular] + leucine [cytosol] + Na+ [extracellular] → homoserine [cytosol] + leucine [extracellular] + Na+ [cytosol]
   Genes: SLC7A6
   Evidence: PMID 14770309, 14770310

905. MAR05675
   homoserine [cytosol] + Na+ [extracellular] + tryptophan [extracellular] → homoserine [extracellular] + Na+ [cytosol] + tryptophan [cytosol]
   Genes: SLC7A6 or SLC7A5
   Evidence: PMID 14770309, 14770310

906. MAR05807
   homoserine [extracellular] + Na+ [extracellular] + proline [cytosol] → homoserine [cytosol] + Na+ [cytosol] + proline [extracellular]
   Genes: SLC7A6
   Evidence: PMID 14770309, 14770310

907. MAR05690
   homoserine [cytosol] + Na+ [extracellular] + phenylalanine [extracellular] → homoserine [extracellular] + Na+ [cytosol] + phenylalanine [cytosol]
   Genes: SLC7A6
   Evidence: PMID 14770309, 14770310

908. MAR05809
   homoserine [extracellular] + Na+ [extracellular] + valine [cytosol] → homoserine [cytosol] + Na+ [cytosol] + valine [extracellular]
   Genes: SLC7A6
   Evidence: PMID 14770309, 14770310

909. MAR05705
   homoserine [cytosol] + Na+ [extracellular] + tyrosine [extracellular] → homoserine [extracellular] + Na+ [cytosol] + tyrosine [cytosol]
   Genes: SLC7A6
   Evidence: PMID 14770309, 14770310

910. MAR05810
   homoserine [extracellular] + Na+ [extracellular] + threonine [cytosol] → homoserine [cytosol] + Na+ [cytosol] + threonine [extracellular]
   Genes: SLC7A6
   Evidence: PMID 14770309, 14770310

911. MAR05735
   homoserine [cytosol] + leucine [extracellular] + Na+ [extracellular] → homoserine [extracellular] + leucine [cytosol] + Na+ [cytosol]
   Genes: SLC7A6
   Evidence: PMID 14770309, 14770310

912. MAR05811
   homoserine [extracellular] + isoleucine [cytosol] + Na+ [extracellular] → homoserine [cytosol] + isoleucine [extracellular] + Na+ [cytosol]
   Genes: SLC7A6
   Evidence: PMID 14770309, 14770310

913. MAR05750
   homoserine [cytosol] + Na+ [extracellular] + proline [extracellular] → homoserine [extracellular] + Na+ [cytosol] + proline [cytosol]
   Genes: SLC7A6
   Evidence: PMID 14770309, 14770310

914. MAR05897
   homoserine [extracellular] + lysine [cytosol] + Na+ [extracellular] → homoserine [cytosol] + lysine [extracellular] + Na+ [cytosol]
   Genes: SLC7A6
   Evidence: PMID 14770309, 14770310

915. MAR05780
   homoserine [cytosol] + Na+ [extracellular] + valine [extracellular] → homoserine [extracellular] + Na+ [cytosol] + valine [cytosol]
   Genes: SLC7A6
   Evidence: PMID 14770309, 14770310

916. MAR05899
   homoserine [extracellular] + Na+ [extracellular] + ornithine [cytosol] → homoserine [cytosol] + Na+ [cytosol] + ornithine [extracellular]
   Genes: SLC7A6
   Evidence: PMID 14770309, 14770310

917. MAR05795
   homoserine [cytosol] + Na+ [extracellular] + threonine [extracellular] → homoserine [extracellular] + Na+ [cytosol] + threonine [cytosol]
   Genes: SLC7A6
   Evidence: PMID 14770309, 14770310

918. MAR06379
   homoserine [extracellular] + Na+ [extracellular] → homoserine [cytosol] + Na+ [cytosol]
   Genes: SLC7A2 or SLC7A1 or SLC7A3
   Evidence: PMID 12845534, 10823827, 11452978, 15632147 Closed in the default model.

919. MAR05826
   homoserine [cytosol] + isoleucine [extracellular] + Na+ [extracellular] → homoserine [extracellular] + isoleucine [cytosol] + Na+ [cytosol]
   Genes: SLC7A6
   Evidence: PMID 14770309, 14770310

920. MAR06383
   H+ [cytosol] + homoserine [extracellular] + Na+ [extracellular] → H+ [extracellular] + homoserine [cytosol] + Na+ [cytosol]
   Genes: SLC7A2 or SLC7A1 or SLC7A3
   Evidence: PMID 12845534 Closed in the default model.

921. MAR05921
   homoserine [cytosol] + lysine [extracellular] → homoserine [extracellular] + lysine [cytosol]
   Genes: SLC7A9 and SLC7A6 and SLC3A1
   Evidence: PMID 14770309, 14770310 Closed in the default model.

922. MAR05877
   lysine [cytosol] + Na+ [extracellular] + proline [extracellular] → lysine [extracellular] + Na+ [cytosol] + proline [cytosol]
   Genes: SLC7A6
   Evidence: PMID 14770309, 14770310

923. MAR05916
   leucine [cytosol] + lysine [extracellular] → leucine [extracellular] + lysine [cytosol]
   Genes: SLC7A9 and SLC7A6 and SLC3A1
   Evidence: PMID 14770309, 14770310 Closed in the default model.

924. MAR05562
   isoleucine [cytosol] + leucine [extracellular] ⇌ isoleucine [extracellular] + leucine [cytosol]
   Genes: SLC7A5
   Evidence: PMID 14770309, 14770310

925. MAR05511
   isoleucine [cytosol] + serine [extracellular] ⇌ isoleucine [extracellular] + serine [cytosol]
   Genes: SLC7A5
   Evidence: PMID 14770309, 14770310

926. MAR05522
   isoleucine [cytosol] + methionine [extracellular] ⇌ isoleucine [extracellular] + methionine [cytosol]
   Genes: SLC7A5
   Evidence: PMID 14770309, 14770310

927. MAR05549
   isoleucine [cytosol] + tyrosine [extracellular] ⇌ isoleucine [extracellular] + tyrosine [cytosol]
   Genes: SLC7A5
   Evidence: PMID 14770309, 14770310

928. MAR05567
   isoleucine [cytosol] + proline [extracellular] ⇌ isoleucine [extracellular] + proline [cytosol]
   Genes: SLC7A5
   Evidence: PMID 14770309, 14770310

929. MAR05574
   isoleucine [cytosol] + valine [extracellular] ⇌ isoleucine [extracellular] + valine [cytosol]
   Genes: SLC7A5
   Evidence: PMID 14770309, 14770310

930. MAR05576
   isoleucine [cytosol] + threonine [extracellular] ⇌ isoleucine [extracellular] + threonine [cytosol]
   Genes: SLC7A5
   Evidence: PMID 14770309, 14770310

931. MAR05815
   isoleucine [extracellular] + Na+ [extracellular] + serine [cytosol] → isoleucine [cytosol] + Na+ [cytosol] + serine [extracellular]
   Genes: SLC7A6
   Evidence: PMID 14770309, 14770310

932. MAR05532
   isoleucine [cytosol] + tryptophan [extracellular] → isoleucine [extracellular] + tryptophan [cytosol]
   Genes: SLC7A5 or ABCA1
   Evidence: PMID 14770309, 14770310 Closed in the default model.

933. MAR05816
   isoleucine [extracellular] + methionine [cytosol] + Na+ [extracellular] → isoleucine [cytosol] + methionine [extracellular] + Na+ [cytosol]
   Genes: SLC7A6
   Evidence: PMID 14770309, 14770310

934. MAR05541
   isoleucine [cytosol] + phenylalanine [extracellular] → isoleucine [extracellular] + phenylalanine [cytosol]
   Genes: SLC7A5 or ABCA1
   Evidence: PMID 14770309, 14770310 Closed in the default model.

935. MAR05817
   isoleucine [extracellular] + Na+ [extracellular] + tryptophan [cytosol] → isoleucine [cytosol] + Na+ [cytosol] + tryptophan [extracellular]
   Genes: SLC7A6
   Evidence: PMID 14770309, 14770310

936. MAR05646
   isoleucine [cytosol] + Na+ [extracellular] + serine [extracellular] → isoleucine [extracellular] + Na+ [cytosol] + serine [cytosol]
   Genes: SLC7A6 or SLC7A5
   Evidence: PMID 14770309, 14770310

937. MAR05818
   isoleucine [extracellular] + Na+ [extracellular] + phenylalanine [cytosol] → isoleucine [cytosol] + Na+ [cytosol] + phenylalanine [extracellular]
   Genes: SLC7A6
   Evidence: PMID 14770309, 14770310

938. MAR05661
   isoleucine [cytosol] + methionine [extracellular] + Na+ [extracellular] → isoleucine [extracellular] + methionine [cytosol] + Na+ [cytosol]
   Genes: SLC7A6 or SLC7A5
   Evidence: PMID 14770309, 14770310

939. MAR05819
   isoleucine [extracellular] + Na+ [extracellular] + tyrosine [cytosol] → isoleucine [cytosol] + Na+ [cytosol] + tyrosine [extracellular]
   Genes: SLC7A6
   Evidence: PMID 14770309, 14770310

940. MAR05676
   isoleucine [cytosol] + Na+ [extracellular] + tryptophan [extracellular] → isoleucine [extracellular] + Na+ [cytosol] + tryptophan [cytosol]
   Genes: SLC7A6 or SLC7A5
   Evidence: PMID 14770309, 14770310

941. MAR05821
   isoleucine [extracellular] + leucine [cytosol] + Na+ [extracellular] → isoleucine [cytosol] + leucine [extracellular] + Na+ [cytosol]
   Genes: SLC7A6
   Evidence: PMID 14770309, 14770310

942. MAR05691
   isoleucine [cytosol] + Na+ [extracellular] + phenylalanine [extracellular] → isoleucine [extracellular] + Na+ [cytosol] + phenylalanine [cytosol]
   Genes: SLC7A6
   Evidence: PMID 14770309, 14770310

943. MAR05822
   isoleucine [extracellular] + Na+ [extracellular] + proline [cytosol] → isoleucine [cytosol] + Na+ [cytosol] + proline [extracellular]
   Genes: SLC7A6
   Evidence: PMID 14770309, 14770310

944. MAR05706
   isoleucine [cytosol] + Na+ [extracellular] + tyrosine [extracellular] → isoleucine [extracellular] + Na+ [cytosol] + tyrosine [cytosol]
   Genes: SLC7A6
   Evidence: PMID 14770309, 14770310

945. MAR05824
   isoleucine [extracellular] + Na+ [extracellular] + valine [cytosol] → isoleucine [cytosol] + Na+ [cytosol] + valine [extracellular]
   Genes: SLC7A6
   Evidence: PMID 14770309, 14770310

946. MAR05736
   isoleucine [cytosol] + leucine [extracellular] + Na+ [extracellular] → isoleucine [extracellular] + leucine [cytosol] + Na+ [cytosol]
   Genes: SLC7A6
   Evidence: PMID 14770309, 14770310

947. MAR05825
   isoleucine [extracellular] + Na+ [extracellular] + threonine [cytosol] → isoleucine [cytosol] + Na+ [cytosol] + threonine [extracellular]
   Genes: SLC7A6
   Evidence: PMID 14770309, 14770310

948. MAR05751
   isoleucine [cytosol] + Na+ [extracellular] + proline [extracellular] → isoleucine [extracellular] + Na+ [cytosol] + proline [cytosol]
   Genes: SLC7A6
   Evidence: PMID 14770309, 14770310

949. MAR05902
   isoleucine [extracellular] + lysine [cytosol] + Na+ [extracellular] → isoleucine [cytosol] + lysine [extracellular] + Na+ [cytosol]
   Genes: SLC7A6
   Evidence: PMID 14770309, 14770310

950. MAR05781
   isoleucine [cytosol] + Na+ [extracellular] + valine [extracellular] → isoleucine [extracellular] + Na+ [cytosol] + valine [cytosol]
   Genes: SLC7A6
   Evidence: PMID 14770309, 14770310

951. MAR05904
   isoleucine [extracellular] + Na+ [extracellular] + ornithine [cytosol] → isoleucine [cytosol] + Na+ [cytosol] + ornithine [extracellular]
   Genes: SLC7A6
   Evidence: PMID 14770309, 14770310

952. MAR05796
   isoleucine [cytosol] + Na+ [extracellular] + threonine [extracellular] → isoleucine [extracellular] + Na+ [cytosol] + threonine [cytosol]
   Genes: SLC7A6
   Evidence: PMID 14770309, 14770310

953. MAR09594
   chloride [extracellular] + isoleucine [extracellular] + 2 Na+ [extracellular] → chloride [cytosol] + isoleucine [cytosol] + 2 Na+ [cytosol]
   Genes: SLC6A9 or SLC6A14 Closed in the default model.

954. MAR05922
   isoleucine [cytosol] + lysine [extracellular] → isoleucine [extracellular] + lysine [cytosol]
   Genes: SLC7A9 and SLC7A6 and SLC3A1
   Evidence: PMID 14770309, 14770310 Closed in the default model.

955. Iso-Leucine Transport by B0At3 (MAR09891)
   chloride [extracellular] + isoleucine [extracellular] + Na+ [extracellular] → chloride [cytosol] + isoleucine [cytosol] + Na+ [cytosol]
   Genes: CLTRN and SLC6A18 Closed in the default model.

956. MAR05954
   isoleucine [cytosol] + ornithine [extracellular] → isoleucine [extracellular] + ornithine [cytosol]
   Genes: SLC7A9 and SLC7A6 and SLC3A1
   Evidence: PMID 14770309, 14770310 Closed in the default model.

957. MAR05844
   Na+ [extracellular] + ornithine [cytosol] + serine [extracellular] → Na+ [cytosol] + ornithine [extracellular] + serine [cytosol]
   Genes: SLC7A6
   Evidence: PMID 14770309, 14770310

958. MAR05094
   ornithine [extracellular] → ornithine [cytosol]
   Genes: SLC7A2 or SLC38A4 or SLC7A1 or SLC7A3
   Evidence: PMID 14770310, 11004451, 15465786, 16082501, 17466261, 7718542, 10049700, 10072483, 10391915, 10574970, 11311135, 11389679, 11557028, 11564694, 11742812, 11827462, 12117417, 12824232, 14574404, 7690540, 9751058, 9759917, 12883891, 16288981, 1904693, 4424190, 6432599, 9868191 Closed in the default model.

959. MAR05849
   methionine [extracellular] + Na+ [extracellular] + ornithine [cytosol] → methionine [cytosol] + Na+ [cytosol] + ornithine [extracellular]
   Genes: SLC7A6
   Evidence: PMID 14770309, 14770310

960. MAR05500
   methionine [cytosol] + serine [extracellular] ⇌ methionine [extracellular] + serine [cytosol]
   Genes: SLC7A5
   Evidence: PMID 14770309, 14770310

961. MAR05512
   methionine [cytosol] + tryptophan [extracellular] ⇌ methionine [extracellular] + tryptophan [cytosol]
   Genes: SLC7A5
   Evidence: PMID 14770309, 14770310

962. MAR05513
   methionine [cytosol] + phenylalanine [extracellular] ⇌ methionine [extracellular] + phenylalanine [cytosol]
   Genes: SLC7A5
   Evidence: PMID 14770309, 14770310

963. MAR05514
   methionine [cytosol] + tyrosine [extracellular] ⇌ methionine [extracellular] + tyrosine [cytosol]
   Genes: SLC7A5
   Evidence: PMID 14770309, 14770310

964. MAR05517
   methionine [cytosol] + proline [extracellular] ⇌ methionine [extracellular] + proline [cytosol]
   Genes: SLC7A5
   Evidence: PMID 14770309, 14770310

965. MAR05519
   methionine [cytosol] + valine [extracellular] ⇌ methionine [extracellular] + valine [cytosol]
   Genes: SLC7A5
   Evidence: PMID 14770309, 14770310

966. MAR05520
   methionine [cytosol] + threonine [extracellular] ⇌ methionine [extracellular] + threonine [cytosol]
   Genes: SLC7A5
   Evidence: PMID 14770309, 14770310

967. MAR05650
   methionine [extracellular] + Na+ [extracellular] + serine [cytosol] → methionine [cytosol] + Na+ [cytosol] + serine [extracellular]
   Genes: SLC7A6 or SLC7A5
   Evidence: PMID 14770309, 14770310

968. MAR05635
   methionine [cytosol] + Na+ [extracellular] + serine [extracellular] → methionine [extracellular] + Na+ [cytosol] + serine [cytosol]
   Genes: SLC7A6 or SLC7A5
   Evidence: PMID 14770309, 14770310

969. MAR05651
   methionine [extracellular] + Na+ [extracellular] + tryptophan [cytosol] → methionine [cytosol] + Na+ [cytosol] + tryptophan [extracellular]
   Genes: SLC7A6 or SLC7A5
   Evidence: PMID 14770309, 14770310

970. MAR05666
   methionine [cytosol] + Na+ [extracellular] + tryptophan [extracellular] → methionine [extracellular] + Na+ [cytosol] + tryptophan [cytosol]
   Genes: SLC7A6 or SLC7A5
   Evidence: PMID 14770309, 14770310

971. MAR05652
   methionine [extracellular] + Na+ [extracellular] + phenylalanine [cytosol] → methionine [cytosol] + Na+ [cytosol] + phenylalanine [extracellular]
   Genes: SLC7A6 or SLC7A5
   Evidence: PMID 14770309, 14770310

972. MAR05681
   methionine [cytosol] + Na+ [extracellular] + phenylalanine [extracellular] → methionine [extracellular] + Na+ [cytosol] + phenylalanine [cytosol]
   Genes: SLC7A6
   Evidence: PMID 14770309, 14770310

973. MAR05653
   methionine [extracellular] + Na+ [extracellular] + tyrosine [cytosol] → methionine [cytosol] + Na+ [cytosol] + tyrosine [extracellular]
   Genes: SLC7A6 or SLC7A5
   Evidence: PMID 14770309, 14770310

974. MAR05696
   methionine [cytosol] + Na+ [extracellular] + tyrosine [extracellular] → methionine [extracellular] + Na+ [cytosol] + tyrosine [cytosol]
   Genes: SLC7A6
   Evidence: PMID 14770309, 14770310

975. MAR05655
   leucine [cytosol] + methionine [extracellular] + Na+ [extracellular] → leucine [extracellular] + methionine [cytosol] + Na+ [cytosol]
   Genes: SLC7A6 or SLC7A5
   Evidence: PMID 14770309, 14770310

976. MAR05725
   leucine [extracellular] + Na+ [extracellular] + serine [cytosol] → leucine [cytosol] + Na+ [cytosol] + serine [extracellular]
   Genes: SLC7A6
   Evidence: PMID 14770309, 14770310

977. MAR05535
   leucine [cytosol] + phenylalanine [extracellular] → leucine [extracellular] + phenylalanine [cytosol]
   Genes: SLC7A5 or ABCA1
   Evidence: PMID 14770309, 14770310 Closed in the default model.

978. MAR05726
   leucine [extracellular] + methionine [cytosol] + Na+ [extracellular] → leucine [cytosol] + methionine [extracellular] + Na+ [cytosol]
   Genes: SLC7A6
   Evidence: PMID 14770309, 14770310

979. MAR05640
   leucine [cytosol] + Na+ [extracellular] + serine [extracellular] → leucine [extracellular] + Na+ [cytosol] + serine [cytosol]
   Genes: SLC7A6 or SLC7A5
   Evidence: PMID 14770309, 14770310

980. MAR05727
   leucine [extracellular] + Na+ [extracellular] + tryptophan [cytosol] → leucine [cytosol] + Na+ [cytosol] + tryptophan [extracellular]
   Genes: SLC7A6
   Evidence: PMID 14770309, 14770310

981. MAR05670
   leucine [cytosol] + Na+ [extracellular] + tryptophan [extracellular] → leucine [extracellular] + Na+ [cytosol] + tryptophan [cytosol]
   Genes: SLC7A6 or SLC7A5
   Evidence: PMID 14770309, 14770310

982. MAR05728
   leucine [extracellular] + Na+ [extracellular] + phenylalanine [cytosol] → leucine [cytosol] + Na+ [cytosol] + phenylalanine [extracellular]
   Genes: SLC7A6
   Evidence: PMID 14770309, 14770310

983. MAR05685
   leucine [cytosol] + Na+ [extracellular] + phenylalanine [extracellular] → leucine [extracellular] + Na+ [cytosol] + phenylalanine [cytosol]
   Genes: SLC7A6
   Evidence: PMID 14770309, 14770310

984. MAR05729
   leucine [extracellular] + Na+ [extracellular] + tyrosine [cytosol] → leucine [cytosol] + Na+ [cytosol] + tyrosine [extracellular]
   Genes: SLC7A6
   Evidence: PMID 14770309, 14770310

985. MAR05700
   leucine [cytosol] + Na+ [extracellular] + tyrosine [extracellular] → leucine [extracellular] + Na+ [cytosol] + tyrosine [cytosol]
   Genes: SLC7A6
   Evidence: PMID 14770309, 14770310

986. MAR05731
   leucine [extracellular] + Na+ [extracellular] + proline [cytosol] → leucine [cytosol] + Na+ [cytosol] + proline [extracellular]
   Genes: SLC7A6
   Evidence: PMID 14770309, 14770310

987. MAR05746
   leucine [cytosol] + Na+ [extracellular] + proline [extracellular] → leucine [extracellular] + Na+ [cytosol] + proline [cytosol]
   Genes: SLC7A6
   Evidence: PMID 14770309, 14770310

988. MAR05733
   leucine [extracellular] + Na+ [extracellular] + valine [cytosol] → leucine [cytosol] + Na+ [cytosol] + valine [extracellular]
   Genes: SLC7A6
   Evidence: PMID 14770309, 14770310

989. MAR05776
   leucine [cytosol] + Na+ [extracellular] + valine [extracellular] → leucine [extracellular] + Na+ [cytosol] + valine [cytosol]
   Genes: SLC7A6
   Evidence: PMID 14770309, 14770310

990. MAR05734
   leucine [extracellular] + Na+ [extracellular] + threonine [cytosol] → leucine [cytosol] + Na+ [cytosol] + threonine [extracellular]
   Genes: SLC7A6
   Evidence: PMID 14770309, 14770310

991. MAR05791
   leucine [cytosol] + Na+ [extracellular] + threonine [extracellular] → leucine [extracellular] + Na+ [cytosol] + threonine [cytosol]
   Genes: SLC7A6
   Evidence: PMID 14770309, 14770310

992. MAR05874
   leucine [extracellular] + Na+ [extracellular] + ornithine [cytosol] → leucine [cytosol] + Na+ [cytosol] + ornithine [extracellular]
   Genes: SLC7A6
   Evidence: PMID 14770309, 14770310

993. MAR05948
   leucine [cytosol] + ornithine [extracellular] → leucine [extracellular] + ornithine [cytosol]
   Genes: SLC7A9 and SLC7A6 and SLC3A1
   Evidence: PMID 14770309, 14770310 Closed in the default model.

994. MAR09595
   chloride [extracellular] + leucine [extracellular] + 2 Na+ [extracellular] → chloride [cytosol] + leucine [cytosol] + 2 Na+ [cytosol]
   Genes: SLC6A9 or SLC6A14 Closed in the default model.

995. MAR05109
   leucine [cytosol] + H+ [inner mitochondria] → H+ [mitochondria] + leucine [mitochondria] Closed in the default model.

996. Transport of L-Leucine, Mitochondrial (MAR01480), EC 1.1.1.28
   leucine [cytosol] → leucine [mitochondria]
   Evidence: PMID 11004451 Closed in the default model.

997. Transport of 3, 4-Dihydroxy-L-Phenylalanine by Lat1 in Association with 4F2Hc, Across the Apical Surface of the Membranes (MAR06859)
   L-dopa [extracellular] + leucine [cytosol] → L-dopa [cytosol] + leucine [extracellular]
   Genes: SLC7A5 and SLC3A2
   Evidence: PMID 19035290, 12634921, 11901210

998. MAR08081
   L-dopa [cytosol] → L-dopa [extracellular]
   Genes: SLC16A10 Closed in the default model.

999. Leucine Transport by B0At3 (MAR09892)
   chloride [extracellular] + leucine [extracellular] + Na+ [extracellular] → chloride [cytosol] + leucine [cytosol] + Na+ [cytosol]
   Genes: CLTRN and SLC6A18 Closed in the default model.

1000. Transport of L-Cystine in Exchange of L-Leucine by B0, +At Transporter (MAR06892)
   cystine [extracellular] + leucine [cytosol] → cystine [cytosol] + leucine [extracellular]
   Genes: SLC7A9 and SLC3A1
   Evidence: PMID 10958334, 19184091, 18195088, 11546643 Closed in the default model.

1001. Transport of Methyl-Histidine by System L Transport (Lat1) (MAR09974), EC 3.1.1.4
   leucine [cytosol] + 3-Methylhistidine [extracellular] ⇌ leucine [extracellular] + 3-Methylhistidine [cytosol]
   Evidence: PMID 2506342

1002. Transport of 3-O-Methyldopa (MAR10162)
   leucine [cytosol] + 3-O-methyldopa [extracellular] ⇌ 3-O-methyldopa [cytosol] + leucine [extracellular]
   Evidence: PMID 2095572

1003. Transport of 3-Methoxy-Tyrosine into Mitochondrial (MAR11469)
   3-O-methyldopa [cytosol] → 3-O-methyldopa [mitochondria] Closed in the default model.

1004. Transport of Methyl-Histidine by System N Transport (MAR09973), EC 3.1.1.4
   Na+ [cytosol] + 3-Methylhistidine [cytosol] → Na+ [extracellular] + 3-Methylhistidine [extracellular]
   Evidence: PMID 2506342 Closed in the default model.

1005. Transport of Methyl-Histidine by System L Transport (Lat2) (MAR09975), EC 3.1.1.4
   phenylalanine [cytosol] + 3-Methylhistidine [extracellular] → phenylalanine [extracellular] + 3-Methylhistidine [cytosol]
   Evidence: PMID 2506342 Closed in the default model.

1006. MAR05319
   Na+ [extracellular] + phenylalanine [extracellular] → Na+ [cytosol] + phenylalanine [cytosol]
   Genes: SLC7A2 or SLC38A1 or SLC38A2 or SLC38A4 or SLC7A1 or SLC7A3 or SLC6A19 or SLC6A14 Closed in the default model.

1007. MAR05082
   phenylalanine [cytosol] → phenylalanine [extracellular]
   Genes: (SLC7A8 and SLC3A2) or SLC7A2 or SLC7A5 or SLC16A10 or SLC36A1 or SLC7A1 or SLC43A1 or SLC7A7 or SLC7A3 or SLC43A2
   Evidence: PMID 12930836, 16288981, 911815, 10049700, 10574970, 11389679, 11557028, 11564694, 12824232, 14574404 Closed in the default model.

1008. MAR05502
   phenylalanine [cytosol] + serine [extracellular] ⇌ phenylalanine [extracellular] + serine [cytosol]
   Genes: SLC7A5
   Evidence: PMID 14770309, 14770310

1009. MAR05523
   phenylalanine [cytosol] + tryptophan [extracellular] ⇌ phenylalanine [extracellular] + tryptophan [cytosol]
   Genes: SLC7A5
   Evidence: PMID 14770309, 14770310

1010. MAR05680
   Na+ [extracellular] + phenylalanine [extracellular] + serine [cytosol] → Na+ [cytosol] + phenylalanine [cytosol] + serine [extracellular]
   Genes: SLC7A6
   Evidence: PMID 14770309, 14770310

1011. MAR05533
   phenylalanine [cytosol] + tyrosine [extracellular] → phenylalanine [extracellular] + tyrosine [cytosol]
   Genes: SLC7A5 or ABCA1
   Evidence: PMID 14770309, 14770310 Closed in the default model.

1012. MAR05682
   Na+ [extracellular] + phenylalanine [extracellular] + tryptophan [cytosol] → Na+ [cytosol] + phenylalanine [cytosol] + tryptophan [extracellular]
   Genes: SLC7A6
   Evidence: PMID 14770309, 14770310

1013. MAR05536
   phenylalanine [cytosol] + proline [extracellular] → phenylalanine [extracellular] + proline [cytosol]
   Genes: SLC7A5 or ABCA1
   Evidence: PMID 14770309, 14770310 Closed in the default model.

1014. MAR05683
   Na+ [extracellular] + phenylalanine [extracellular] + tyrosine [cytosol] → Na+ [cytosol] + phenylalanine [cytosol] + tyrosine [extracellular]
   Genes: SLC7A6
   Evidence: PMID 14770309, 14770310

1015. MAR05538
   phenylalanine [cytosol] + valine [extracellular] → phenylalanine [extracellular] + valine [cytosol]
   Genes: SLC7A5 or ABCA1
   Evidence: PMID 14770309, 14770310 Closed in the default model.

1016. MAR05686
   Na+ [extracellular] + phenylalanine [extracellular] + proline [cytosol] → Na+ [cytosol] + phenylalanine [cytosol] + proline [extracellular]
   Genes: SLC7A6
   Evidence: PMID 14770309, 14770310

1017. MAR05539
   phenylalanine [cytosol] + threonine [extracellular] → phenylalanine [extracellular] + threonine [cytosol]
   Genes: SLC7A5 or ABCA1
   Evidence: PMID 14770309, 14770310 Closed in the default model.

1018. MAR05688
   Na+ [extracellular] + phenylalanine [extracellular] + valine [cytosol] → Na+ [cytosol] + phenylalanine [cytosol] + valine [extracellular]
   Genes: SLC7A6
   Evidence: PMID 14770309, 14770310

1019. MAR05637
   Na+ [extracellular] + phenylalanine [cytosol] + serine [extracellular] → Na+ [cytosol] + phenylalanine [extracellular] + serine [cytosol]
   Genes: SLC7A6 or SLC7A5
   Evidence: PMID 14770309, 14770310

1020. MAR05689
   Na+ [extracellular] + phenylalanine [extracellular] + threonine [cytosol] → Na+ [cytosol] + phenylalanine [cytosol] + threonine [extracellular]
   Genes: SLC7A6
   Evidence: PMID 14770309, 14770310

1021. MAR05667
   Na+ [extracellular] + phenylalanine [cytosol] + tryptophan [extracellular] → Na+ [cytosol] + phenylalanine [extracellular] + tryptophan [cytosol]
   Genes: SLC7A6 or SLC7A5
   Evidence: PMID 14770309, 14770310

1022. MAR05859
   Na+ [extracellular] + ornithine [cytosol] + phenylalanine [extracellular] → Na+ [cytosol] + ornithine [extracellular] + phenylalanine [cytosol]
   Genes: SLC7A6
   Evidence: PMID 14770309, 14770310

1023. MAR05942
   ornithine [extracellular] + serine [cytosol] → ornithine [cytosol] + serine [extracellular]
   Genes: SLC7A9 and SLC7A6 and SLC3A1
   Evidence: PMID 14770309, 14770310 Closed in the default model.

1024. MAR05854
   Na+ [extracellular] + ornithine [cytosol] + tryptophan [extracellular] → Na+ [cytosol] + ornithine [extracellular] + tryptophan [cytosol]
   Genes: SLC7A6
   Evidence: PMID 14770309, 14770310

1025. MAR05943
   methionine [cytosol] + ornithine [extracellular] → methionine [extracellular] + ornithine [cytosol]
   Genes: SLC7A9 and SLC7A6 and SLC3A1
   Evidence: PMID 14770309, 14770310 Closed in the default model.

1026. MAR05656
   methionine [extracellular] + Na+ [extracellular] + proline [cytosol] → methionine [cytosol] + Na+ [cytosol] + proline [extracellular]
   Genes: SLC7A6 or SLC7A5
   Evidence: PMID 14770309, 14770310

1027. MAR05741
   methionine [cytosol] + Na+ [extracellular] + proline [extracellular] → methionine [extracellular] + Na+ [cytosol] + proline [cytosol]
   Genes: SLC7A6
   Evidence: PMID 14770309, 14770310

1028. MAR05658
   methionine [extracellular] + Na+ [extracellular] + valine [cytosol] → methionine [cytosol] + Na+ [cytosol] + valine [extracellular]
   Genes: SLC7A6 or SLC7A5
   Evidence: PMID 14770309, 14770310

1029. MAR05771
   methionine [cytosol] + Na+ [extracellular] + valine [extracellular] → methionine [extracellular] + Na+ [cytosol] + valine [cytosol]
   Genes: SLC7A6
   Evidence: PMID 14770309, 14770310

1030. MAR05659
   methionine [extracellular] + Na+ [extracellular] + threonine [cytosol] → methionine [cytosol] + Na+ [cytosol] + threonine [extracellular]
   Genes: SLC7A6 or SLC7A5
   Evidence: PMID 14770309, 14770310

1031. MAR05786
   methionine [cytosol] + Na+ [extracellular] + threonine [extracellular] → methionine [extracellular] + Na+ [cytosol] + threonine [cytosol]
   Genes: SLC7A6
   Evidence: PMID 14770309, 14770310

1032. MAR09597
   chloride [extracellular] + methionine [extracellular] + 2 Na+ [extracellular] → chloride [cytosol] + methionine [cytosol] + 2 Na+ [cytosol]
   Genes: SLC6A9 or SLC6A14 Closed in the default model.

1033. MAR05112
   methionine [cytosol] → methionine [mitochondria]
   Evidence: PMID 911815, 12930836, 16288981 Closed in the default model.

1034. Methionine Transport by B0At3 (MAR09895)
   chloride [extracellular] + methionine [extracellular] + Na+ [extracellular] → chloride [cytosol] + methionine [cytosol] + Na+ [cytosol]
   Genes: CLTRN and SLC6A18 Closed in the default model.

1035. MAR05509
   serine [cytosol] + threonine [extracellular] ⇌ serine [extracellular] + threonine [cytosol]
   Genes: SLC7A5
   Evidence: PMID 14770309, 14770310

1036. MAR05079
   serine [extracellular] → serine [cytosol]
   Genes: (SLC7A8 and SLC3A2) or SLC7A2 or SLC7A5 or SLC36A1 or SLC7A10 or SLC7A1 or SLC43A1 or SLC7A7 or SLC7A3 or SLC43A2
   Evidence: PMID 12930836, 16288981, 911815, 10049700, 10574970, 11389679, 11557028, 11564694, 12824232, 14574404 Closed in the default model.

1037. MAR05501
   serine [cytosol] + tryptophan [extracellular] ⇌ serine [extracellular] + tryptophan [cytosol]
   Genes: SLC7A5
   Evidence: PMID 14770309, 14770310

1038. MAR05503
   serine [cytosol] + tyrosine [extracellular] ⇌ serine [extracellular] + tyrosine [cytosol]
   Genes: SLC7A5
   Evidence: PMID 14770309, 14770310

1039. MAR05506
   proline [cytosol] + serine [extracellular] ⇌ proline [extracellular] + serine [cytosol]
   Genes: SLC7A5
   Evidence: PMID 14770309, 14770310

1040. MAR05322
   Na+ [extracellular] + proline [extracellular] → Na+ [cytosol] + proline [cytosol]
   Genes: SLC6A7 or SLC6A15 or SLC38A1 or SLC38A2 or SLC38A4 or SLC6A20
   Evidence: PMID 12845534, 10823827, 11452978, 15632147 Closed in the default model.

1041. MAR05087
   proline [cytosol] → proline [extracellular]
   Genes: SLC7A2 or SLC7A8 or SLC7A5 or SLC36A1 or SLC7A1 or SLC43A1 or SLC7A7 or SLC7A3 or SLC43A2
   Evidence: PMID 12930836, 16288981, 911815, 10049700, 10574970, 11389679, 11557028, 11564694, 12824232, 14574404 Closed in the default model.